# Fatty acid metabolism - Saccharolobus islandicus REY15A
KEGG pathway sir01212
Organism: Saccharolobus islandicus REY15A (Prokaryotes > Archaea > Thermoproteota > Saccharolobus)
The steps and any description are KEGG's general ones. This genome's genes are matched to them by orthology.
Class: Pathway map

beta-Oxidation (module M00087, partly present):
1. Palmitoyl-CoA => trans-Hexadec-2-enoyl-CoA. Palmitoyl-CoA + FAD <=> trans-Hexadec-2-enoyl-CoA + FADH2 (R01279, EC 1.3.8.7). Catalysed by acyl-CoA dehydrogenase: SiRe_2101.
2. trans-Hexadec-2-enoyl-CoA <=> (S)-3-Hydroxyhexadecanoyl-CoA. (S)-3-Hydroxyhexadecanoyl-CoA <=> trans-Hexadec-2-enoyl-CoA + H2O (R04738, EC 4.2.1.17). Catalysed by enoyl-CoA hydratase: SiRe_2581.
3. (S)-3-Hydroxyhexadecanoyl-CoA <=> 3-Oxopalmitoyl-CoA. Reaction R04737. No gene is listed for this step.
4. 3-Oxopalmitoyl-CoA <=> Tetradecanoyl-CoA + Acetyl-CoA. Tetradecanoyl-CoA + Acetyl-CoA <=> CoA + 3-Oxopalmitoyl-CoA (R03991, EC 2.3.1.16). Catalysed by acetyl-CoA acyltransferase: SiRe_0292.
5. Tetradecanoyl-CoA => trans-Tetradec-2-enoyl-CoA. Tetradecanoyl-CoA + FAD <=> trans-Tetradec-2-enoyl-CoA + FADH2 (R03990, EC 1.3.8.7). Catalysed by acyl-CoA dehydrogenase: SiRe_2101.
6. trans-Tetradec-2-enoyl-CoA <=> (S)-3-Hydroxytetradecanoyl-CoA. (S)-3-Hydroxytetradecanoyl-CoA <=> trans-Tetradec-2-enoyl-CoA + H2O (R04740, EC 4.2.1.17). Catalysed by enoyl-CoA hydratase: SiRe_2581.
7. (S)-3-Hydroxytetradecanoyl-CoA <=> 3-Oxotetradecanoyl-CoA. Reaction R04739. No gene is listed for this step.
8. 3-Oxotetradecanoyl-CoA <=> Lauroyl-CoA + Acetyl-CoA. Lauroyl-CoA + Acetyl-CoA <=> CoA + 3-Oxotetradecanoyl-CoA (R03858, EC 2.3.1.16). Catalysed by acetyl-CoA acyltransferase: SiRe_0292.
9. Lauroyl-CoA => 2-trans-Dodecenoyl-CoA. Lauroyl-CoA + FAD <=> 2-trans-Dodecenoyl-CoA + FADH2 (R03857, EC 1.3.8.7). Catalysed by acyl-CoA dehydrogenase: SiRe_2101.
10. 2-trans-Dodecenoyl-CoA <=> (S)-3-Hydroxydodecanoyl-CoA. (S)-3-Hydroxydodecanoyl-CoA <=> 2-trans-Dodecenoyl-CoA + H2O (R04170, EC 4.2.1.17). Catalysed by enoyl-CoA hydratase: SiRe_2581.
11. (S)-3-Hydroxydodecanoyl-CoA <=> 3-Oxododecanoyl-CoA. Reaction R04741. No gene is listed for this step.
12. 3-Oxododecanoyl-CoA <=> Decanoyl-CoA + Acetyl-CoA. Decanoyl-CoA + Acetyl-CoA <=> CoA + 3-Oxododecanoyl-CoA (R04742, EC 2.3.1.16). Catalysed by acetyl-CoA acyltransferase: SiRe_0292.
13. Decanoyl-CoA => trans-Dec-2-enoyl-CoA. Decanoyl-CoA + FAD <=> trans-Dec-2-enoyl-CoA + FADH2 (R04754, EC 1.3.8.7). Catalysed by acyl-CoA dehydrogenase: SiRe_2101.
14. trans-Dec-2-enoyl-CoA <=> (S)-Hydroxydecanoyl-CoA. (S)-Hydroxydecanoyl-CoA <=> trans-Dec-2-enoyl-CoA + H2O (R04744, EC 4.2.1.17). Catalysed by enoyl-CoA hydratase: SiRe_2581.
15. (S)-Hydroxydecanoyl-CoA <=> 3-Oxodecanoyl-CoA. Reaction R04743. No gene is listed for this step.
16. 3-Oxodecanoyl-CoA <=> Octanoyl-CoA + Acetyl-CoA. Octanoyl-CoA + Acetyl-CoA <=> CoA + 3-Oxodecanoyl-CoA (R03778, EC 2.3.1.16). Catalysed by acetyl-CoA acyltransferase: SiRe_0292.
17. Octanoyl-CoA => trans-Oct-2-enoyl-CoA. Octanoyl-CoA + FAD <=> trans-Oct-2-enoyl-CoA + FADH2 (R03777, EC 1.3.8.7). Catalysed by acyl-CoA dehydrogenase: SiRe_2101.
18. trans-Oct-2-enoyl-CoA <=> (S)-3-Hydroxyoctanoyl-CoA. (S)-3-Hydroxyoctanoyl-CoA <=> trans-Oct-2-enoyl-CoA + H2O (R04746, EC 4.2.1.17). Catalysed by enoyl-CoA hydratase: SiRe_2581.
19. (S)-3-Hydroxyoctanoyl-CoA <=> 3-Oxooctanoyl-CoA. Reaction R04745. No gene is listed for this step.
20. 3-Oxooctanoyl-CoA <=> Hexanoyl-CoA + Acetyl-CoA. Hexanoyl-CoA + Acetyl-CoA <=> CoA + 3-Oxooctanoyl-CoA (R04747, EC 2.3.1.16). Catalysed by acetyl-CoA acyltransferase: SiRe_0292.
21. Hexanoyl-CoA => trans-Hex-2-enoyl-CoA. Hexanoyl-CoA + FAD <=> trans-Hex-2-enoyl-CoA + FADH2 (R04751, EC 1.3.8.7). Catalysed by acyl-CoA dehydrogenase: SiRe_2101.
22. trans-Hex-2-enoyl-CoA <=> (S)-Hydroxyhexanoyl-CoA. (S)-Hydroxyhexanoyl-CoA <=> trans-Hex-2-enoyl-CoA + H2O (R04749, EC 4.2.1.17). Catalysed by enoyl-CoA hydratase: SiRe_2581.
23. (S)-Hydroxyhexanoyl-CoA <=> 3-Oxohexanoyl-CoA. Reaction R04748. No gene is listed for this step.
24. 3-Oxohexanoyl-CoA <=> Butanoyl-CoA + Acetyl-CoA. Acetyl-CoA + Butanoyl-CoA <=> CoA + 3-Oxohexanoyl-CoA (R01177, EC 2.3.1.16, 2.3.1.9). Catalysed by acetyl-CoA C-acetyltransferase: SiRe_0173, SiRe_0713, SiRe_0714, SiRe_1461, SiRe_2328, SiRe_2502, SiRe_2580; acetyl-CoA acyltransferase: SiRe_0292.
25. Butanoyl-CoA <=> Crotonoyl-CoA. Butanoyl-CoA + FAD <=> FADH2 + Crotonoyl-CoA (R01175, EC 1.3.8.7). Catalysed by acyl-CoA dehydrogenase: SiRe_2101.
26. Crotonoyl-CoA <=> (S)-3-Hydroxybutanoyl-CoA. (S)-3-Hydroxybutanoyl-CoA <=> Crotonoyl-CoA + H2O (R03026, EC 4.2.1.17). Catalysed by enoyl-CoA hydratase: SiRe_2581.
27. (S)-3-Hydroxybutanoyl-CoA <=> Acetoacetyl-CoA. Reaction R01975. No gene is listed for this step.
28. Acetoacetyl-CoA <=> Acetyl-CoA. 2 Acetyl-CoA <=> CoA + Acetoacetyl-CoA (R00238, EC 2.3.1.16, 2.3.1.9). Catalysed by acetyl-CoA C-acetyltransferase: SiRe_0173, SiRe_0713, SiRe_0714, SiRe_1461, SiRe_2328, SiRe_2502, SiRe_2580; acetyl-CoA acyltransferase: SiRe_0292.

Further reactions:
Acetoacetyl-[acp] => (3R)-3-Hydroxybutanoyl-[acyl-carrier protein]. (3R)-3-Hydroxybutanoyl-[acyl-carrier protein] + NADP+ <=> Acetoacetyl-[acp] + NADPH + H+ (R04533, EC 1.1.1.100). Catalysed by 3-oxoacyl-[acyl-carrier protein] reductase: SiRe_0085, SiRe_0099, SiRe_0295, SiRe_1112, SiRe_2133.
3-Oxohexanoyl-[acp] => (3R)-3-Hydroxyhexanoyl-[acyl-carrier protein]. (3R)-3-Hydroxyhexanoyl-[acyl-carrier protein] + NADP+ <=> 3-Oxohexanoyl-[acp] + NADPH + H+ (R04953, EC 1.1.1.100). Catalysed by 3-oxoacyl-[acyl-carrier protein] reductase: SiRe_0085, SiRe_0099, SiRe_0295, SiRe_1112, SiRe_2133.
3-Oxooctanoyl-[acp] => (3R)-3-Hydroxyoctanoyl-[acyl-carrier protein]. (3R)-3-Hydroxyoctanoyl-[acyl-carrier protein] + NADP+ <=> 3-Oxooctanoyl-[acp] + NADPH + H+ (R04536, EC 1.1.1.100). Catalysed by 3-oxoacyl-[acyl-carrier protein] reductase: SiRe_0085, SiRe_0099, SiRe_0295, SiRe_1112, SiRe_2133.
3-Oxodecanoyl-[acp] => (3R)-3-Hydroxydecanoyl-[acyl-carrier protein]. (3R)-3-Hydroxydecanoyl-[acyl-carrier protein] + NADP+ <=> 3-Oxodecanoyl-[acp] + NADPH (R04534, EC 1.1.1.100). Catalysed by 3-oxoacyl-[acyl-carrier protein] reductase: SiRe_0085, SiRe_0099, SiRe_0295, SiRe_1112, SiRe_2133.
3-Oxododecanoyl-[acp] => (3R)-3-Hydroxydodecanoyl-[acyl-carrier protein]. (3R)-3-Hydroxydodecanoyl-[acyl-carrier protein] + NADP+ <=> 3-Oxododecanoyl-[acp] + NADPH + H+ (R04964, EC 1.1.1.100). Catalysed by 3-oxoacyl-[acyl-carrier protein] reductase: SiRe_0085, SiRe_0099, SiRe_0295, SiRe_1112, SiRe_2133.
3-Oxotetradecanoyl-[acp] => (3R)-3-Hydroxytetradecanoyl-[acyl-carrier protein]. (3R)-3-Hydroxytetradecanoyl-[acyl-carrier protein] + NADP+ <=> 3-Oxotetradecanoyl-[acp] + NADPH + H+ (R04566, EC 1.1.1.100). Catalysed by 3-oxoacyl-[acyl-carrier protein] reductase: SiRe_0085, SiRe_0099, SiRe_0295, SiRe_1112, SiRe_2133.
3-Oxohexadecanoyl-[acp] => (3R)-3-Hydroxypalmitoyl-[acyl-carrier protein]. (3R)-3-Hydroxypalmitoyl-[acyl-carrier protein] + NADP+ <=> 3-Oxohexadecanoyl-[acp] + NADPH + H+ (R04543, EC 1.1.1.100). Catalysed by 3-oxoacyl-[acyl-carrier protein] reductase: SiRe_0085, SiRe_0099, SiRe_0295, SiRe_1112, SiRe_2133.
Hexadecanoic acid => Palmitoyl-CoA. ATP + Hexadecanoic acid + CoA <=> AMP + Palmitoyl-CoA + Diphosphate (R01280, EC 6.2.1.3). Catalysed by long-chain-fatty-acid---CoA ligase: SiRe_1630, SiRe_2181.
3-Oxostearoyl-[acp] => (3R)-3-Hydroxyoctadecanoyl-[acyl-carrier protein]. 3-Oxostearoyl-[acp] + NADPH + H+ <=> (3R)-3-Hydroxyoctadecanoyl-[acyl-carrier protein] + NADP+ (R07763, EC 1.1.1.100). Catalysed by 3-oxoacyl-[acyl-carrier protein] reductase: SiRe_0085, SiRe_0099, SiRe_0295, SiRe_1112, SiRe_2133.

Modules complete in this genome:
beta-Oxidation, acyl-CoA synthesis (M00086)
